One subsystem of Path2Models BMID000000141949, a genome-scale metabolic model of Methanocaldococcus infernus (strain DSM 11812 / JCM 15783 / ME): 4 reactions and 3 genes.
The model assigns no subsystems; reactions are grouped by the KEGG pathway of their KEGG reaction, so a group may be only a fragment of its pathway. Arrows are two-way because the pipeline did not curate directions.

- H(+) + L-dopa zwitterion <-> CO(2) + dopamine in the intracellular. 3,4-Dihydroxy-L-phenylalanine carboxy-lyase (EC 4.1.1.25, 4.1.1.28), encoded by mfnA.
- H(+) + L-tyrosine zwitterion <-> CO(2) + tyramine in the intracellular. L-tyrosine carboxy-lyase (tyramine-forming) (EC 4.1.1.25, 4.1.1.28), encoded by mfnA.
- 2-oxoglutarate + L-tyrosine zwitterion <-> 3-(4-hydroxyphenyl)pyruvate + L-glutamate in the intracellular. L-tyrosine:2-oxoglutarate aminotransferase (EC 2.6.1.1, 2.6.1.5, 2.6.1.57, 2.6.1.9), encoded by METIN_RS02940 or hisC.
- H(+) + H2O + dioxygen + L-tyrosine zwitterion <-> H(+) + NH4(+) + 3-(4-hydroxyphenyl)pyruvate + hydrogen peroxide in the intracellular. L-Tyrosine:oxygen oxidoreductase (deaminating) (EC 1.4.3.2), encoded by hisC or METIN_RS02940.

Genes: mfnA, METIN_RS02940, hisC

Subsystem: Isoquinoline alkaloid biosynthesis